One subsystem of MG1363_20190628 (pcLactis), a genome-scale metabolic model of Lactococcus cremoris subsp. cremoris MG1363: 25 reactions and 30 genes.

1. L serine deaminase, EC 4.3.1.15, 4.3.1.17, 4.3.1.19
   L Serine -> Pyruvate + Ammonium  (cytosol)
   Genes: sdaB and sdaA

2. pyruvate dehydrogenase, EC 2.3.1.12, 1.2.1.51, 1.8.1.4, 1.2.4.1
   Pyruvate + NAD+ + Coenzyme_A -> Acetyl_CoA + CO2 + Nicotinamide adenine dinucleotide reduced  (cytosol)
   Genes: pdhA and pdhB and pdhC and pdhD Closed in the default model.

3. phosphotransacetylase, EC 2.3.1.8
   Acetyl_CoA + Phosphate <-> Acetyl_phosphate + Coenzyme_A  (cytosol)
   Genes: pta

4. acylphosphatase, EC 3.6.1.7
   H2O + Acetyl_phosphate -> Acetate + H + Phosphate  (cytosol)
   Genes: llmg_0568

5. 2 oxoisovalerate dehydrogenase acylating 3 methyl 2 oxopentanoate, EC 1.2.1.25
   NAD+ + Coenzyme_A + S 3 Methyl 2 oxopentanoate -> CO2 + 2 Methylbutanoyl CoA + Nicotinamide adenine dinucleotide reduced  (cytosol)
   Genes: pdhA and pdhB and pdhC and pdhD

6. 2 oxobutanoyl coa phosphotransacetylation
   Phosphate + 2 Methylbutanoyl CoA -> Coenzyme_A + 2 methylbutanoyl p  (cytosol)
   Genes: pta

7. 2 oxoisovalerate dehydrogenase acylating 4 methyl 2 oxopentaoate, EC 1.2.1.25
   4 Methyl 2 oxopentanoate + NAD+ + Coenzyme_A <-> CO2 + Isovaleryl_CoA + Nicotinamide adenine dinucleotide reduced  (cytosol)
   Genes: pdhA and pdhB and pdhC and pdhD

8. isovaleryl coa phosphotransacetylation
   Phosphate + Isovaleryl_CoA -> Coenzyme_A + isovaleryl_phosphate  (cytosol)
   Genes: pta

9. pyruvate synthase
   Pyruvate + ferrodoxin oxidized form 42 + Coenzyme_A <-> Acetyl_CoA + H + CO2 + ferrodoxin reduced form 42  (cytosol)
   Genes: nifJ

10. Formate C acetyltransferase, EC 2.3.1.54
   Pyruvate + Coenzyme_A <-> Acetyl_CoA + Formate  (cytosol)
   Genes: pfl and pflA

11. acetaldehyde dehydrogenase acetylating, EC 1.2.1.10
   Acetaldehyde + NAD+ + Coenzyme_A <-> Acetyl_CoA + H + Nicotinamide adenine dinucleotide reduced  (cytosol)
   Genes: adhE

12. 2 oxoisovalerate dehydrogenase acylating 3 methyl 2 oxobutanoate, EC 1.2.1.25
   3 Methyl 2 oxobutanoate + NAD+ + Coenzyme_A -> CO2 + Isobutyryl_CoA + Nicotinamide adenine dinucleotide reduced  (cytosol)
   Genes: pdhA and pdhB and pdhC and pdhD

13. isobutyryl phosphotransacetylase
   Phosphate + Isobutyryl_CoA -> isobutyryl_phosphate + Coenzyme_A  (cytosol)
   Genes: pta

14. L lactate dehydrogenase, EC 1.1.1.27
   NAD+ + L-Lactate <-> Pyruvate + H + Nicotinamide adenine dinucleotide reduced  (cytosol)
   Genes: ldhB or ldh or ldhX

15. acetolactate synthase Also catalyzes ACHBS, EC 2.2.1.6
   2 Pyruvate + H -> CO2 + S 2 Acetolactate  (cytosol)
   Genes: ilvA or als or ilvN or ilvB

16. acetolactate decarboxylase, EC 4.1.1.5
   H + S 2 Acetolactate -> CO2 + R Acetoin  (cytosol)
   Genes: aldB or aldC

17. R R butanediol dehydrogenase, EC 1.1.1.4
   NAD+ + R R 2 3 Butanediol <-> R Acetoin + H + Nicotinamide adenine dinucleotide reduced  (cytosol)
   Genes: butB

18. acetoin dehydrogenase, EC 1.1.1.303
   NAD+ + R Acetoin <-> Diacetyl + H + Nicotinamide adenine dinucleotide reduced  (cytosol)
   Genes: butA

19. aryl alcohol dehydrogenase, EC 1.1.1.1, 1.1.1.90
   H + Nicotinamide adenine dinucleotide reduced + Phenylacetaldehyde <-> NAD+ + Phenylethyl_alcohol  (cytosol)
   Genes: adhA

20. malolactic enzyme
   L_Malate + H -> CO2 + L-Lactate  (cytosol)
   Genes: mleS

21. L-Lactate dehydrogenase (menaquinone), EC 1.1.2.3
   Menaquinone 8 + L-Lactate -> Menaquinol 8 + Pyruvate  (cytosol)
   Genes: llmg_1917 and llmg_1916 and llmg_1915

22. L-Lactate dehydrogenase (ubiquinone), EC 1.1.2.3
   L-Lactate + Ubiquinone-8 -> Pyruvate + Ubiquinol-8  (cytosol)
   Genes: llmg_1917 and llmg_1916 and llmg_1915

23. pyruvate kinase, EC 2.7.1.40
   Phosphoenolpyruvate + H + ADP -> Pyruvate + ATP  (cytosol)
   Genes: pyk

24. alcohol dehydrogenase ethanol NAD, EC 1.1.1.1, 1.1.1.71
   Ethanol + NAD+ <-> H + Nicotinamide adenine dinucleotide reduced + Acetaldehyde  (cytosol)
   Genes: llmg_0955 or adhE

25. alcohol dehydrogenase glycerol, EC 1.1.1.21, 1.1.1.72
   H + Nicotinamide adenine dinucleotide reduced + D_Glyceraldehyde <-> Glycerol + NAD+  (cytosol)
   Genes: llmg_0955

Subsystem: Pyruvate metabolism